One subsystem of AGORA2 Blautia nov ERR2221370, a genome-scale metabolic model of Blautia nov ERR2221370, version 2.01: 15 reactions and 1 gene.

- chorismate => 4-hydroxybenzoate + Pyruvate in the cytosol. Chorismate pyruvate lyase (EC 4.1.3.40), no gene assigned.
- 4-hydroxybenzoate + all-trans-Octaprenyl diphosphate => 3-Octaprenyl-4-hydroxybenzoate + Diphosphate in the cytosol. Hydroxybenzoate octaprenyltransferase (EC 2.5.1.39), no gene assigned.
- 3-Octaprenyl-4-hydroxybenzoate + H+ => 2-Octaprenylphenol + CO2 in the cytosol. Octaprenyl-hydroxybenzoate decarboxylase (EC 4.1.1.-), no gene assigned.
- 2-Octaprenylphenol + 2 ATP + 3 H2O + NAD+ => 2-Octaprenyl-6-hydroxyphenol + 2 ADP + 3 H+ + NADH + 2 phosphate in the cytosol. 2-Octaprenylphenol hydroxylase (anaerobic), no gene assigned.
- 2-Octaprenyl-6-hydroxyphenol + S-Adenosyl-L-methionine => 2-Octaprenyl-6-methoxyphenol + S-Adenosyl-L-homocysteine + H+ in the cytosol. 2-octaprenyl-6-hydroxyphenol methylase (EC 2.1.1.222, 2.1.1.64), no gene assigned.
- 2-Octaprenyl-6-methoxyphenol + 2 ATP + 3 H2O + NAD+ => 2-Octaprenyl-6-methoxy-1,4-benzoquinol + 2 ADP + 3 H+ + NADH + 2 phosphate in the cytosol. 2-octaprenyl-6-methoxyphenol hydroxylase (anaerobic) (EC 1.14.13.-), no gene assigned.
- 2-Octaprenyl-6-methoxy-1,4-benzoquinol + S-Adenosyl-L-methionine => 2-Octaprenyl-3-methyl-6-methoxy- 1,4-benzoquinol + S-Adenosyl-L-homocysteine + H+ in the cytosol. 2-Octaprenyl-6-methoxy-benzoquinol methylase (EC 2.1.1.201), no gene assigned.
- 2-Octaprenyl-3-methyl-6-methoxy- 1,4-benzoquinol + 2 ATP + 3 H2O + NAD+ => 2-Octaprenyl-3-methyl-5-hydroxy-6-methoxy-1,4-benzoquinol + 2 ADP + 3 H+ + NADH + 2 phosphate in the cytosol. 2-Octaprenyl-3-methyl-6-methoxy-1,4-benzoquinol hydroxylase (anaerobic) (EC 1.14.13.-), no gene assigned.
- 2-Octaprenyl-3-methyl-5-hydroxy-6-methoxy-1,4-benzoquinol + S-Adenosyl-L-methionine => S-Adenosyl-L-homocysteine + H+ + Ubiquinol-8 in the cytosol. 3-Dimethylubiquinonol 3-methyltransferase (EC 2.1.1.64), no gene assigned.
- S-Adenosyl-L-homocysteine + H+ + Menaquinone 7 => 2-Demethylmenaquinone 7 + S-Adenosyl-L-methionine in the cytosol. S-adenosylmethione:2-demthylmenaquinone methyltransferase (menaquinone 7), reversed (EC 2.1.1.163), no gene assigned.
- 2-Demethylmenaquinone 7 + CO2 + NADH + Diphosphate => 1,4-Dihydroxy-2-naphthoate + all-trans-Heptaprenyl diphosphate + NAD+ in the cytosol. 1,4-dihydroxy-2-naphthoate polyprenyltransferase (EC 2.5.1.74), no gene assigned.
- 1,4-Dihydroxy-2-naphthoate + H+ + all-trans-Octaprenyl diphosphate => 2-Demethylmenaquinol 8 + CO2 + Diphosphate in the cytosol. 1,4-dihydroxy-2-naphthoate octaprenyltransferase (EC 2.5.1.74), no gene assigned.
- 2-Demethylmenaquinol 8 + S-Adenosyl-L-methionine => S-Adenosyl-L-homocysteine + H+ + Menaquinol 8 in the cytosol. S-adenosylmethione:2-demthylmenaquinole methyltransferase (menaquinone 8) (EC 2.1.1.163), no gene assigned.
- S-Adenosyl-L-methionine + Demethylphylloquinone <=> S-Adenosyl-L-homocysteine + H+ + phylloquinone in the cytosol. 2-heptaprenyl-1,4-naphthoquinone methyltransferase (EC 2.1.1.163) (EC 2.1.1.-), encoded by ERR2221370.contigs.RAST.CDS.1673.
- 2-Demethylmenaquinone 8 + S-Adenosyl-L-methionine => S-Adenosyl-L-homocysteine + H+ + Menaquinone 8 in the cytosol. S-adenosylmethione:2-demthylmenaquinone methyltransferase (menaquinone 8), encoded by ERR2221370.contigs.RAST.CDS.1673.

Subsystem: Ubiquinone and other terpenoid-quinone biosynthesis